Fatty acid biosynthesis (odd-chain) in Homo sapiens
Subsystem of model_modified (SysBioChalmers/EnzymeConstrained_humanModels), a genome-scale metabolic model of Homo sapiens. It holds 29 reactions and 1 gene.

1. HMR_2227, EC 2.3.1.85
   [ACP] + propanoyl-CoA -> CoA + propanoyl-[ACP]  (cytosol)
   Genes: FASN

2. HMR_2228, EC 2.3.1.85
   H+ + malonyl-[ACP] + propanoyl-[ACP] -> [ACP] + 3-oxopentanoyl-[ACP] + CO2  (cytosol)
   Genes: FASN

3. HMR_2229, EC 2.3.1.85
   3-oxopentanoyl-[ACP] + H+ + NADPH -> 3-hydroxypentanoyl-[ACP] + NADP+  (cytosol)
   Genes: FASN

4. HMR_2230, EC 2.3.1.85
   3-hydroxypentanoyl-[ACP] -> (2E)-pentenoyl-[ACP] + H2O  (cytosol)
   Genes: FASN

5. HMR_2231, EC 2.3.1.85
   (2E)-pentenoyl-[ACP] + H+ + NADPH -> NADP+ + pentanoyl-[ACP]  (cytosol)
   Genes: FASN

6. HMR_2232, EC 2.3.1.85
   H+ + malonyl-[ACP] + pentanoyl-[ACP] -> [ACP] + 3-oxoheptanoyl-[ACP] + CO2  (cytosol)
   Genes: FASN

7. HMR_2233, EC 2.3.1.85
   3-oxoheptanoyl-[ACP] + H+ + NADPH -> 3-hydroxyheptanoyl-[ACP] + NADP+  (cytosol)
   Genes: FASN

8. HMR_2234, EC 2.3.1.85
   3-hydroxyheptanoyl-[ACP] -> (2E)-heptenoyl-[ACP] + H2O  (cytosol)
   Genes: FASN

9. HMR_2235, EC 2.3.1.85
   (2E)-heptenoyl-[ACP] + H+ + NADPH -> heptanoyl-[ACP] + NADP+  (cytosol)
   Genes: FASN

10. HMR_2236, EC 2.3.1.85
   H+ + heptanoyl-[ACP] + malonyl-[ACP] -> [ACP] + 3-oxononanoyl-[ACP] + CO2  (cytosol)
   Genes: FASN

11. HMR_2237, EC 2.3.1.85
   3-oxononanoyl-[ACP] + H+ + NADPH -> 3-hydroxynonanoyl-[ACP] + NADP+  (cytosol)
   Genes: FASN

12. HMR_2238, EC 2.3.1.85
   3-hydroxynonanoyl-[ACP] -> (2E)-nonenoyl-[ACP] + H2O  (cytosol)
   Genes: FASN

13. HMR_2239, EC 2.3.1.85
   (2E)-nonenoyl-[ACP] + H+ + NADPH -> NADP+ + nonanoyl-[ACP]  (cytosol)
   Genes: FASN

14. HMR_2240, EC 2.3.1.85
   H+ + malonyl-[ACP] + nonanoyl-[ACP] -> [ACP] + 3-oxoundecanoyl-[ACP] + CO2  (cytosol)
   Genes: FASN

15. HMR_2241, EC 2.3.1.85
   3-oxoundecanoyl-[ACP] + H+ + NADPH -> 3-hydroxyundecanoyl-[ACP] + NADP+  (cytosol)
   Genes: FASN

16. HMR_2242, EC 2.3.1.85
   3-hydroxyundecanoyl-[ACP] -> (2E)-undecenoyl-[ACP] + H2O  (cytosol)
   Genes: FASN

17. HMR_2243, EC 2.3.1.85
   (2E)-undecenoyl-[ACP] + H+ + NADPH -> NADP+ + undecanoyl-[ACP]  (cytosol)
   Genes: FASN

18. HMR_2244, EC 2.3.1.85
   H+ + malonyl-[ACP] + undecanoyl-[ACP] -> [ACP] + 3-oxotridecanoyl-[ACP] + CO2  (cytosol)
   Genes: FASN

19. HMR_2245, EC 2.3.1.85
   3-oxotridecanoyl-[ACP] + H+ + NADPH -> 3-hydroxytridecanoyl-[ACP] + NADP+  (cytosol)
   Genes: FASN

20. HMR_2246, EC 2.3.1.85
   3-hydroxytridecanoyl-[ACP] -> (2E)-tridecenoyl-[ACP] + H2O  (cytosol)
   Genes: FASN

21. HMR_2247, EC 2.3.1.85
   (2E)-tridecenoyl-[ACP] + H+ + NADPH -> NADP+ + tridecanoyl-[ACP]  (cytosol)
   Genes: FASN

22. HMR_2249, EC 2.3.1.85
   H+ + malonyl-[ACP] + tridecanoyl-[ACP] -> [ACP] + 3-oxopentadecanoyl-[ACP] + CO2  (cytosol)
   Genes: FASN

23. HMR_2250, EC 2.3.1.85
   3-oxopentadecanoyl-[ACP] + H+ + NADPH -> 3-hydroxypentadecanoyl-[ACP] + NADP+  (cytosol)
   Genes: FASN

24. HMR_2251, EC 2.3.1.85
   3-hydroxypentadecanoyl-[ACP] -> (2E)-pentadecenoyl-[ACP] + H2O  (cytosol)
   Genes: FASN

25. HMR_2252, EC 2.3.1.85
   (2E)-pentadecenoyl-[ACP] + H+ + NADPH -> NADP+ + pentadecanoyl-[ACP]  (cytosol)
   Genes: FASN

26. HMR_2254, EC 2.3.1.85
   H+ + malonyl-[ACP] + pentadecanoyl-[ACP] -> [ACP] + 3-oxoheptadecanoyl-[ACP] + CO2  (cytosol)
   Genes: FASN

27. HMR_2255, EC 2.3.1.85
   3-oxoheptadecanoyl-[ACP] + H+ + NADPH -> 3-hydroxyheptadecanoyl-[ACP] + NADP+  (cytosol)
   Genes: FASN

28. HMR_2256, EC 2.3.1.85
   3-hydroxyheptadecanoyl-[ACP] -> (2E)-heptadecenoyl-[ACP] + H2O  (cytosol)
   Genes: FASN

29. HMR_2257, EC 2.3.1.85
   (2E)-heptadecenoyl-[ACP] + H+ + NADPH -> heptadecanoyl-[ACP] + NADP+  (cytosol)
   Genes: FASN